Pathway: Fatty acid metabolism - Rhodopseudomonas sp. P1
KEGG pathway rhoe01212
Organism: Rhodopseudomonas sp. P1 (Prokaryotes > Bacteria > Alphaproteobacteria > Rhodopseudomonas)
Projected from a reference pathway through KEGG orthologs, so not all of it need apply to this organism.
Only part of this genome's gene assignments is listed here.
Class: Pathway map

[Fatty acid biosynthesis, elongation (module M00083, complete in this genome)]
Step 1: Acetyl-[acyl-carrier protein] + Malonyl-[acyl-carrier protein] => Acetoacetyl-[acp]. Acetyl-[acyl-carrier protein] + Malonyl-[acyl-carrier protein] <=> Acetoacetyl-[acp] + CO2 + Acyl-carrier protein (R04355, EC 2.3.1.179, 2.3.1.41). Catalysed by 3-oxoacyl-[acyl-carrier-protein] synthase I: fabB (LRC39_02185); 3-oxoacyl-[acyl-carrier-protein] synthase II: LRC39_10230.
Step 2: Acetoacetyl-[acp] => (3R)-3-Hydroxybutanoyl-[acyl-carrier protein]. (3R)-3-Hydroxybutanoyl-[acyl-carrier protein] + NADP+ <=> Acetoacetyl-[acp] + NADPH + H+ (R04533, EC 1.1.1.100). Catalysed by 3-oxoacyl-[acyl-carrier protein] reductase: LRC39_08430.
Step 3: (3R)-3-Hydroxybutanoyl-[acyl-carrier protein] => But-2-enoyl-[acyl-carrier protein]. (3R)-3-Hydroxybutanoyl-[acyl-carrier protein] <=> But-2-enoyl-[acyl-carrier protein] + H2O (R04428, EC 4.2.1.59). Catalysed by 3-hydroxyacyl-[acyl-carrier protein] dehydratase / trans-2-decenoyl-[acyl-carrier protein] isomerase: fabA (LRC39_02180).
Step 4: But-2-enoyl-[acyl-carrier protein] => Butyryl-[acp]. Butyryl-[acp] + NAD+ <=> But-2-enoyl-[acyl-carrier protein] + NADH + H+ (R04429, EC 1.3.1.9). Catalysed by enoyl-[acyl-carrier protein] reductase I: fabI (LRC39_02190), fabI (LRC39_06370), fabI (LRC39_23130). Alternatively: Butyryl-[acp] + NADP+ <=> But-2-enoyl-[acyl-carrier protein] + NADPH + H+ (R04430, EC 1.3.1.10). Catalysed by enoyl-[acyl-carrier protein] reductase I: fabI.
Step 5: Butyryl-[acp] + Malonyl-[acyl-carrier protein] => 3-Oxohexanoyl-[acp]. Butyryl-[acp] + Malonyl-[acyl-carrier protein] <=> 3-Oxohexanoyl-[acp] + CO2 + Acyl-carrier protein (R04952, EC 2.3.1.179, 2.3.1.41). Catalysed by 3-oxoacyl-[acyl-carrier-protein] synthase I: fabB; 3-oxoacyl-[acyl-carrier-protein] synthase II: LRC39_10230.
Step 6: 3-Oxohexanoyl-[acp] => (3R)-3-Hydroxyhexanoyl-[acyl-carrier protein]. (3R)-3-Hydroxyhexanoyl-[acyl-carrier protein] + NADP+ <=> 3-Oxohexanoyl-[acp] + NADPH + H+ (R04953, EC 1.1.1.100). Catalysed by 3-oxoacyl-[acyl-carrier protein] reductase: LRC39_08430.
Step 7: (3R)-3-Hydroxyhexanoyl-[acyl-carrier protein] => trans-Hex-2-enoyl-[acp]. (3R)-3-Hydroxyhexanoyl-[acyl-carrier protein] <=> trans-Hex-2-enoyl-[acp] + H2O (R04954, EC 4.2.1.59). Catalysed by 3-hydroxyacyl-[acyl-carrier protein] dehydratase / trans-2-decenoyl-[acyl-carrier protein] isomerase: fabA.
Step 8: trans-Hex-2-enoyl-[acp] => Hexanoyl-[acp]. Hexanoyl-[acp] + NAD+ <=> trans-Hex-2-enoyl-[acp] + NADH + H+ (R04955, EC 1.3.1.9). Catalysed by enoyl-[acyl-carrier protein] reductase I: fabI. Alternatively: Hexanoyl-[acp] + NADP+ <=> trans-Hex-2-enoyl-[acp] + NADPH + H+ (R04956, EC 1.3.1.10). Catalysed by enoyl-[acyl-carrier protein] reductase I: fabI.
Step 9: Hexanoyl-[acp] + Malonyl-[acyl-carrier protein] => 3-Oxooctanoyl-[acp]. Hexanoyl-[acp] + Malonyl-[acyl-carrier protein] <=> 3-Oxooctanoyl-[acp] + CO2 + Acyl-carrier protein (R04957, EC 2.3.1.179, 2.3.1.41). Catalysed by 3-oxoacyl-[acyl-carrier-protein] synthase I: fabB; 3-oxoacyl-[acyl-carrier-protein] synthase II: LRC39_10230.
Step 10: 3-Oxooctanoyl-[acp] => (3R)-3-Hydroxyoctanoyl-[acyl-carrier protein]. (3R)-3-Hydroxyoctanoyl-[acyl-carrier protein] + NADP+ <=> 3-Oxooctanoyl-[acp] + NADPH + H+ (R04536, EC 1.1.1.100). Catalysed by 3-oxoacyl-[acyl-carrier protein] reductase: LRC39_08430.
Step 11: (3R)-3-Hydroxyoctanoyl-[acyl-carrier protein] => trans-Oct-2-enoyl-[acp]. (3R)-3-Hydroxyoctanoyl-[acyl-carrier protein] <=> trans-Oct-2-enoyl-[acp] + H2O (R04537, EC 4.2.1.59). Catalysed by 3-hydroxyacyl-[acyl-carrier protein] dehydratase / trans-2-decenoyl-[acyl-carrier protein] isomerase: fabA.
Step 12: trans-Oct-2-enoyl-[acp] => Octanoyl-[acp]. Octanoyl-[acp] + NAD+ <=> trans-Oct-2-enoyl-[acp] + NADH + H+ (R04958, EC 1.3.1.9). Catalysed by enoyl-[acyl-carrier protein] reductase I: fabI. Alternatively: Octanoyl-[acp] + NADP+ <=> trans-Oct-2-enoyl-[acp] + NADPH + H+ (R04959, EC 1.3.1.10). Catalysed by enoyl-[acyl-carrier protein] reductase I: fabI.
Step 13: Octanoyl-[acp] + Malonyl-[acyl-carrier protein] => 3-Oxodecanoyl-[acp]. Octanoyl-[acp] + Malonyl-[acyl-carrier protein] <=> 3-Oxodecanoyl-[acp] + CO2 + Acyl-carrier protein (R04960, EC 2.3.1.179, 2.3.1.41). Catalysed by 3-oxoacyl-[acyl-carrier-protein] synthase I: fabB; 3-oxoacyl-[acyl-carrier-protein] synthase II: LRC39_10230.
Step 14: 3-Oxodecanoyl-[acp] => (3R)-3-Hydroxydecanoyl-[acyl-carrier protein]. (3R)-3-Hydroxydecanoyl-[acyl-carrier protein] + NADP+ <=> 3-Oxodecanoyl-[acp] + NADPH (R04534, EC 1.1.1.100). Catalysed by 3-oxoacyl-[acyl-carrier protein] reductase: LRC39_08430.
Step 15: (3R)-3-Hydroxydecanoyl-[acyl-carrier protein] => trans-Dec-2-enoyl-[acp]. (3R)-3-Hydroxydecanoyl-[acyl-carrier protein] <=> trans-Dec-2-enoyl-[acp] + H2O (R04535, EC 4.2.1.59). Catalysed by 3-hydroxyacyl-[acyl-carrier protein] dehydratase / trans-2-decenoyl-[acyl-carrier protein] isomerase: fabA.
Step 16: trans-Dec-2-enoyl-[acp] => Decanoyl-[acp]. Decanoyl-[acp] + NAD+ <=> trans-Dec-2-enoyl-[acp] + NADH + H+ (R04961, EC 1.3.1.9). Catalysed by enoyl-[acyl-carrier protein] reductase I: fabI. Alternatively: Decanoyl-[acp] + NADP+ <=> trans-Dec-2-enoyl-[acp] + NADPH + H+ (R04962, EC 1.3.1.10). Catalysed by enoyl-[acyl-carrier protein] reductase I: fabI.
Step 17: Decanoyl-[acp] + Malonyl-[acyl-carrier protein] => 3-Oxododecanoyl-[acp]. Decanoyl-[acp] + Malonyl-[acyl-carrier protein] <=> 3-Oxododecanoyl-[acp] + CO2 + Acyl-carrier protein (R04963, EC 2.3.1.179, 2.3.1.41). Catalysed by 3-oxoacyl-[acyl-carrier-protein] synthase I: fabB; 3-oxoacyl-[acyl-carrier-protein] synthase II: LRC39_10230.
Step 18: 3-Oxododecanoyl-[acp] => (3R)-3-Hydroxydodecanoyl-[acyl-carrier protein]. (3R)-3-Hydroxydodecanoyl-[acyl-carrier protein] + NADP+ <=> 3-Oxododecanoyl-[acp] + NADPH + H+ (R04964, EC 1.1.1.100). Catalysed by 3-oxoacyl-[acyl-carrier protein] reductase: LRC39_08430.
Step 19: (3R)-3-Hydroxydodecanoyl-[acyl-carrier protein] => trans-Dodec-2-enoyl-[acp]. (3R)-3-Hydroxydodecanoyl-[acyl-carrier protein] <=> trans-Dodec-2-enoyl-[acp] + H2O (R04965, EC 4.2.1.59). Catalysed by 3-hydroxyacyl-[acyl-carrier protein] dehydratase / trans-2-decenoyl-[acyl-carrier protein] isomerase: fabA.
Step 20: trans-Dodec-2-enoyl-[acp] => Dodecanoyl-[acyl-carrier protein]. Dodecanoyl-[acyl-carrier protein] + NAD+ <=> trans-Dodec-2-enoyl-[acp] + NADH + H+ (R04724, EC 1.3.1.9). Catalysed by enoyl-[acyl-carrier protein] reductase I: fabI. Alternatively: Dodecanoyl-[acyl-carrier protein] + NADP+ <=> trans-Dodec-2-enoyl-[acp] + NADPH + H+ (R04725, EC 1.3.1.10). Catalysed by enoyl-[acyl-carrier protein] reductase I: fabI.
Step 21: Dodecanoyl-[acyl-carrier protein] + Malonyl-[acyl-carrier protein] => 3-Oxotetradecanoyl-[acp]. Dodecanoyl-[acyl-carrier protein] + Malonyl-[acyl-carrier protein] <=> 3-Oxotetradecanoyl-[acp] + CO2 + Acyl-carrier protein (R04726, EC 2.3.1.179, 2.3.1.41). Catalysed by 3-oxoacyl-[acyl-carrier-protein] synthase I: fabB; 3-oxoacyl-[acyl-carrier-protein] synthase II: LRC39_10230.
Step 22: 3-Oxotetradecanoyl-[acp] => (3R)-3-Hydroxytetradecanoyl-[acyl-carrier protein]. (3R)-3-Hydroxytetradecanoyl-[acyl-carrier protein] + NADP+ <=> 3-Oxotetradecanoyl-[acp] + NADPH + H+ (R04566, EC 1.1.1.100). Catalysed by 3-oxoacyl-[acyl-carrier protein] reductase: LRC39_08430.
Step 23: (3R)-3-Hydroxytetradecanoyl-[acyl-carrier protein] => trans-Tetradec-2-enoyl-[acp]. (3R)-3-Hydroxytetradecanoyl-[acyl-carrier protein] <=> trans-Tetradec-2-enoyl-[acp] + H2O (R04568, EC 4.2.1.59). Catalysed by 3-hydroxyacyl-[acyl-carrier protein] dehydratase / trans-2-decenoyl-[acyl-carrier protein] isomerase: fabA.
Step 24: trans-Tetradec-2-enoyl-[acp] => Tetradecanoyl-[acp]. Tetradecanoyl-[acp] + NAD+ <=> trans-Tetradec-2-enoyl-[acp] + NADH + H+ (R04966, EC 1.3.1.9). Catalysed by enoyl-[acyl-carrier protein] reductase I: fabI. Alternatively: Tetradecanoyl-[acp] + NADP+ <=> trans-Tetradec-2-enoyl-[acp] + NADPH + H+ (R04967, EC 1.3.1.10). Catalysed by enoyl-[acyl-carrier protein] reductase I: fabI.
Step 25: Tetradecanoyl-[acp] + Malonyl-[acyl-carrier protein] => 3-Oxohexadecanoyl-[acp]. Tetradecanoyl-[acp] + Malonyl-[acyl-carrier protein] <=> 3-Oxohexadecanoyl-[acp] + CO2 + Acyl-carrier protein (R04968, EC 2.3.1.179, 2.3.1.41). Catalysed by 3-oxoacyl-[acyl-carrier-protein] synthase I: fabB; 3-oxoacyl-[acyl-carrier-protein] synthase II: LRC39_10230.
Step 26: 3-Oxohexadecanoyl-[acp] => (3R)-3-Hydroxypalmitoyl-[acyl-carrier protein]. (3R)-3-Hydroxypalmitoyl-[acyl-carrier protein] + NADP+ <=> 3-Oxohexadecanoyl-[acp] + NADPH + H+ (R04543, EC 1.1.1.100). Catalysed by 3-oxoacyl-[acyl-carrier protein] reductase: LRC39_08430.
Step 27: (3R)-3-Hydroxypalmitoyl-[acyl-carrier protein] => trans-Hexadec-2-enoyl-[acp]. (3R)-3-Hydroxypalmitoyl-[acyl-carrier protein] <=> trans-Hexadec-2-enoyl-[acp] + H2O (R04544, EC 4.2.1.59). Catalysed by 3-hydroxyacyl-[acyl-carrier protein] dehydratase / trans-2-decenoyl-[acyl-carrier protein] isomerase: fabA.
Step 28: trans-Hexadec-2-enoyl-[acp] => Hexadecanoyl-[acp]. Hexadecanoyl-[acp] + NAD+ <=> trans-Hexadec-2-enoyl-[acp] + NADH + H+ (R04969, EC 1.3.1.9). Catalysed by enoyl-[acyl-carrier protein] reductase I: fabI. Alternatively: Hexadecanoyl-[acp] + NADP+ <=> trans-Hexadec-2-enoyl-[acp] + NADPH + H+ (R04970, EC 1.3.1.10). Catalysed by enoyl-[acyl-carrier protein] reductase I: fabI.

[Further reactions]
- Palmitoyl-CoA => trans-Hexadec-2-enoyl-CoA. Palmitoyl-CoA + FAD <=> trans-Hexadec-2-enoyl-CoA + FADH2 (R01279, EC 1.3.8.7). Catalysed by acyl-CoA dehydrogenase: LRC39_02445, LRC39_02450, LRC39_08840.
- Tetradecanoyl-CoA => trans-Tetradec-2-enoyl-CoA. Tetradecanoyl-CoA + FAD <=> trans-Tetradec-2-enoyl-CoA + FADH2 (R03990, EC 1.3.8.7). Catalysed by acyl-CoA dehydrogenase: LRC39_02445, LRC39_02450, LRC39_08840.
- Lauroyl-CoA => 2-trans-Dodecenoyl-CoA. Lauroyl-CoA + FAD <=> 2-trans-Dodecenoyl-CoA + FADH2 (R03857, EC 1.3.8.7). Catalysed by acyl-CoA dehydrogenase: LRC39_02445, LRC39_02450, LRC39_08840.
- Decanoyl-CoA => trans-Dec-2-enoyl-CoA. Decanoyl-CoA + FAD <=> trans-Dec-2-enoyl-CoA + FADH2 (R04754, EC 1.3.8.7). Catalysed by acyl-CoA dehydrogenase: LRC39_02445, LRC39_02450, LRC39_08840.
- Octanoyl-CoA => trans-Oct-2-enoyl-CoA. Octanoyl-CoA + FAD <=> trans-Oct-2-enoyl-CoA + FADH2 (R03777, EC 1.3.8.7). Catalysed by acyl-CoA dehydrogenase: LRC39_02445, LRC39_02450, LRC39_08840.
- Hexanoyl-CoA => trans-Hex-2-enoyl-CoA. Hexanoyl-CoA + FAD <=> trans-Hex-2-enoyl-CoA + FADH2 (R04751, EC 1.3.8.7). Catalysed by acyl-CoA dehydrogenase: LRC39_02445, LRC39_02450, LRC39_08840.
- 3-Oxohexanoyl-CoA <=> Butanoyl-CoA + Acetyl-CoA. Acetyl-CoA + Butanoyl-CoA <=> CoA + 3-Oxohexanoyl-CoA (R01177, EC 2.3.1.9). Catalysed by acetyl-CoA C-acetyltransferase: LRC39_16395.
- Butanoyl-CoA <=> Crotonoyl-CoA. Butanoyl-CoA + FAD <=> FADH2 + Crotonoyl-CoA (R01175, EC 1.3.8.7). Catalysed by acyl-CoA dehydrogenase: LRC39_02445, LRC39_02450, LRC39_08840.
- Acetoacetyl-CoA <=> Acetyl-CoA. 2 Acetyl-CoA <=> CoA + Acetoacetyl-CoA (R00238, EC 2.3.1.9). Catalysed by acetyl-CoA C-acetyltransferase: LRC39_16395.
- Acetyl-CoA => Malonyl-CoA. ATP + Acetyl-CoA + HCO3- <=> ADP + Orthophosphate + Malonyl-CoA (R00742, EC 6.4.1.2). Catalysed by acetyl-CoA carboxylase, biotin carboxylase subunit: accC (LRC39_12445); acetyl-CoA carboxylase carboxyl transferase subunit beta: accD (LRC39_00380); acetyl-CoA carboxylase biotin carboxyl carrier protein: accB (LRC39_12450).
- Hexadecanoic acid => Palmitoyl-CoA. ATP + Hexadecanoic acid + CoA <=> AMP + Palmitoyl-CoA + Diphosphate (R01280, EC 6.2.1.3). Catalysed by long-chain-fatty-acid---CoA ligase: LRC39_11040.
- Hexadecanoyl-[acp] => 3-Oxostearoyl-[acp]. Hexadecanoyl-[acp] + Malonyl-[acyl-carrier protein] <=> 3-Oxostearoyl-[acp] + Acyl-carrier protein + CO2 (R07762, EC 2.3.1.179, 2.3.1.41). Catalysed by 3-oxoacyl-[acyl-carrier-protein] synthase I: fabB; 3-oxoacyl-[acyl-carrier-protein] synthase II: LRC39_10230.
- 3-Oxostearoyl-[acp] => (3R)-3-Hydroxyoctadecanoyl-[acyl-carrier protein]. 3-Oxostearoyl-[acp] + NADPH + H+ <=> (3R)-3-Hydroxyoctadecanoyl-[acyl-carrier protein] + NADP+ (R07763, EC 1.1.1.100). Catalysed by 3-oxoacyl-[acyl-carrier protein] reductase: LRC39_08430.
- (2E)-Octadecenoyl-[acp] => Octadecanoyl-[acyl-carrier protein]. (2E)-Octadecenoyl-[acp] + NADH + H+ <=> Octadecanoyl-[acyl-carrier protein] + NAD+ (R07765, EC 1.3.1.9). Catalysed by enoyl-[acyl-carrier protein] reductase I: fabI.

[Modules complete in this genome]
- beta-Oxidation, acyl-CoA synthesis (M00086)
- Fatty acid biosynthesis, elongation (M00083)
- beta-Oxidation (M00087)
